Cardiolipin Biosynthesis CL(18:1(9Z)/20:3(11Z,14Z,17Z)/18:1(9Z)/20:4(5Z,8Z,11Z,14Z)) (SMP0215404, PW217097)

Organism: Homo sapiens
Category: Metabolite Pathway / Metabolic

Summary
Cardiolipin (CL) is an important component of the inner mitochondrial membrane where it constitutes about 20% of the total lipid composition. It is essential for the optimal function of numerous enzymes that are involved in mitochondrial energy metabolism (Wikipedia). Cardiolipin biosynthesis occurs mainly in the mitochondria, but there also exists an alternative synthesis route for CDP-diacylglycerol that takes place in the endoplasmic reticulum. This second route may supplement this pathway. All membrane-localized enzymes are coloured dark green in the image. First, dihydroxyacetone phosphate (or glycerone phosphate) from glycolysis is used by the cytosolic enzyme glycerol-3-phosphate dehydrogenase [NAD(+)] to synthesize sn-glycerol 3-phosphate. Second, the mitochondrial outer membrane enzyme glycerol-3-phosphate acyltransferase esterifies an acyl-group to the sn-1 position of sn-glycerol 3-phosphate to form 1-acyl-sn-glycerol 3-phosphate (lysophosphatidic acid or LPA). Third, the enzyme 1-acyl-sn-glycerol-3-phosphate acyltransferase converts LPA into phosphatidic acid (PA or 1,2-diacyl-sn-glycerol 3-phosphate) by esterifying an acyl-group to the sn-2 position of the glycerol backbone. PA is then transferred to the inner mitochondrial membrane to continue cardiolipin synthesis. Fourth, magnesium-dependent phosphatidate cytidylyltransferase catalyzes the conversion of PA into CDP-diacylglycerol. Fifth, CDP-diacylglycerol--glycerol-3-phosphate 3-phosphatidyltransferase synthesizes phosphatidylglycerophosphate (PGP). Sixth, phosphatidylglycerophosphatase and protein-tyrosine phosphatase dephosphorylates PGP to form phosphatidylglycerol (PG). Last, cardiolipin synthase catalyzes the synthesis of cardiolipin by transferring a phosphatidyl group from a second CDP-diacylglycerol to PG. It requires a divalent metal cation cofactor.

Reactions among these elements
1. Dihydroxyacetone phosphate + NADH => Glycerol 3-phosphate + NAD; catalysed by Glycerol-3-phosphate dehydrogenase [NAD(+)], cytoplasmic (GPD1)
2. Oleoyl-CoA + Glycerol 3-phosphate => Coenzyme A + LysoPA(18:1(9Z)/0:0); catalysed by Glycerol-3-phosphate acyltransferase (GPAM), glycerol-3-phosphate acyltransferase

Proteins
Glycerol-3-phosphate dehydrogenase [NAD(+)], cytoplasmic (GPD1, P21695); 1-Acyl-sn-glycerol-3-phosphate acyltransferase epsilon (AGPAT5, Q9NUQ2); Phosphatidate cytidylyltransferase 2 (CDS2, O95674); CDP-diacylglycerol--glycerol-3-phosphate 3-phosphatidyltransferase, mitochondrial (PGS1, Q32NB8); Phosphatidylglycerophosphatase and protein-tyrosine phosphatase 1 (PTPMT1, Q8WUK0); Cardiolipin synthase (CRLS1, Q9UJA2); Glycerol-3-phosphate acyltransferase

Genes in the diagram
GPAM

Metabolites
CDP-DG(18:1(9Z)/20:4(5Z,8Z,11Z,14Z)); Coenzyme A; Cytidine monophosphate; Cytidine triphosphate; Dihydroxyacetone phosphate; Eicosatrienoyl-CoA; Glycerol 3-phosphate; Hydrogen Ion; LysoPA(18:1(9Z)/0:0); NAD; NADH; Oleoyl-CoA; PG(16:0/16:0); Phosphate; Pyrophosphate; Water

References
PMID 16678169, PMID 21173190, PMID 22409430, PMID 18238778, PMID 16460752, PMID 24549054, PMID 7772607, PMID 14702039, PMID 17974005